redball (asaldivar93/haematococcus_lacustris): G_Glycolysis / Gluconeogenesis;Alanine and aspartate metabolism
Organism: an organism or community that the file does not name
6 reactions and 15 genes.

- H+ + Pyruvate + Thiamine diphosphate -> 2-(alpha-Hydroxyethyl)thiamine diphosphate + CO2 in the chloroplast. pyruvate dehydrogenase (acetyl-transferring) (EC 1.2.4.1, 2.2.1.6, 4.1.1.1), encoded by KAJ9511235.1 or KAJ9511384.1 or KAJ9511510.1 or KAJ9531916.1 or KAJ9532922.1 or (KAJ9533670.1 and KAJ9512763.1) or KAJ9513163.1 or KAJ9526715.1 or KAJ9527341.1. MetaNetX MNXR102428.
- 2-(alpha-Hydroxyethyl)thiamine diphosphate + Lipoamide -> S-Acetyldihydrolipoamide + Thiamine diphosphate in the chloroplast. Pyruvate dehydrogenase (lipoamide), chloroplast irreversible (EC 1.2.4.1), encoded by KAJ9511235.1 or KAJ9511384.1 or KAJ9511510.1 or KAJ9531916.1 or KAJ9532922.1 or (KAJ9533670.1 and KAJ9512763.1) or KAJ9513163.1 or KAJ9526715.1 or KAJ9527341.1. MetaNetX MNXR102429.
- S-Acetyldihydrolipoamide + Coenzyme A <-> Acetyl-CoA + Dihydrolipoamide in the chloroplast. pyruvate dehydrogenase (dihydrolipoamide acetyltransferase), chloroplast (EC 2.3.1.12, 2.3.1.168), encoded by KAJ9522530.1 or KAJ9522642.1 or KAJ9526746.1 or KAJ9526996.1 or KAJ9527615.1 or KAJ9526746.1 or KAJ9526996.1 or KAJ9527615.1. MetaNetX MNXR102430.
- H+ + Pyruvate + Thiamine diphosphate -> 2-(alpha-Hydroxyethyl)thiamine diphosphate + CO2 in the mitochondrion. pyruvate dehydrogenase (lipoamide), mitochondrial irreversible (EC 1.2.4.1, 2.2.1.6, 4.1.1.1), encoded by KAJ9512763.1 or KAJ9513163.1 or KAJ9526715.1 or (KAJ9527341.1 and KAJ9511235.1) or KAJ9511384.1 or KAJ9511510.1 or KAJ9531916.1 or KAJ9532922.1 or KAJ9533670.1. MetaNetX MNXR102428.
- 2-(alpha-Hydroxyethyl)thiamine diphosphate + Lipoamide -> S-Acetyldihydrolipoamide + Thiamine diphosphate in the mitochondrion. Pyruvate dehydrogenase (lipoamide), mitochondrial irreversible (EC 1.2.4.1), encoded by KAJ9512763.1 or KAJ9513163.1 or KAJ9526715.1 or (KAJ9527341.1 and KAJ9511235.1) or KAJ9511384.1 or KAJ9511510.1 or KAJ9531916.1 or KAJ9532922.1 or KAJ9533670.1. MetaNetX MNXR102429.
- S-Acetyldihydrolipoamide + Coenzyme A <-> Acetyl-CoA + Dihydrolipoamide in the mitochondrion. pyruvate dehydrogenase (dihydrolipoamide acetyltransferase) (EC 2.3.1.12, 2.3.1.168), encoded by KAJ9522530.1 or KAJ9522642.1 or KAJ9526746.1 or KAJ9526996.1 or KAJ9527615.1 or KAJ9526746.1 or KAJ9526996.1 or KAJ9527615.1. MetaNetX MNXR102430.